Organism: Bacteroides sp. 3_1_19
Category: Metabolite Pathway / Metabolic
Propagated by homology from SMP0001758

## Summary
Phospholipids are membrane components in E. coli. The major phospholipids of E. coli are phosphatidylethanolamine, phosphatidylglycerol, and cardiolipin. All phospholipids contain sn-glycerol-3-phosphate esterified with fatty acids at the sn-1 and sn-2 positions. The reaction starts from a glycerone phosphate (dihydroxyacetone phosphate) produced in glycolysis. The glycerone phosphate is transformed into an sn-glycerol 3-phosphate (glycerol 3 phosphate) by NADPH-driven glycerol-3-phosphate dehydrogenase. sn-Glycerol 3-phosphate is transformed to a 1-acyl-sn-glycerol 3-phosphate (lysophosphatidic acid). This can be achieved by an sn-glycerol-3-phosphate acyltransferase that interacts either with a long-chain acyl-CoA or with an acyl-[acp]. The 1-acyl-sn-glycerol 3-phosphate is transformed into a 1,2-diacyl-sn-glycerol 3-phosphate (phosphatidic acid) through a 1-acylglycerol-3-phosphate O-acyltransferase. This compound is then converted into a CPD-diacylglycerol through a CTP phosphatidate cytididyltransferase. CPD-diacylglycerol can be transformed either into an L-1-phosphatidylserine or an L-1-phosphatidylglycerol-phosphate through a phosphatidylserine synthase or a phosphatidylglycerophosphate synthase, respectively. The L-1-phosphatidylserine transforms into L-1-phosphatidylethanolamine through a phosphatidylserine decarboxylase. On the other hand, L-1-phosphatidylglycerol-phosphate gets transformed into an L-1-phosphatidyl-glycerol through a phosphatidylglycerophosphatase. These 2 products combine to produce a cardiolipin and an ethanolamine. The L-1 phosphatidyl-glycerol can also interact with cardiolipin synthase resulting in a glycerol and a cardiolipin.

Pathway: Phospholipid Biosynthesis CL(10:0/10:0/10:0/10:0) (SMP0551899)